S51_minglc_871_04-11-2021 (andreas-wagner-uzh/community-assembly-2022): Exchange and demand reactions
Organism: an organism or community that the file does not name
315 reactions.

Boundary reactions, extracellular space, leaves the system: g3ps; Glucuronate; kdo2-lipid iva; D-Lactate; progly; 3'-CMP; octanoate; Succinate; Pyruvate; Acetaldehyde; malttr; hacolipa; acolipa; glyc3p; ttdca; din; udpacgal; gtp; for; chol; 3amp; glcr; no; 3gmp; gal; idon-L; fald; 3ump; tyr-L; trp-L; D-Malate; acmum; tyrp; tre; adn; cit; csn; fuc-L; arab-L; pppn; ins; udpgal; g3pi; galctn-L; dca; tma; butso3; so2; ddca; cgly; LalaDgluMdapDala; manglyc; adocbl; malthx; ala-L; gly; gthrd; fecrm; xyl-D; fe3; maltpt; no3; so3; cys-D; melib; lipa_cold; skm; feenter; asn-L; cytd; xylu-L; fe3dhbzs; feoxam; udpg; oxam; ptrc; thm; dgmp; ac; peamn; duri; cpgn; 4hba; acac; cys-L; uacgam; gmp; glyc; 3hcinnm; gam6p; his-L; eca4colipa; h2o2; etoh; gua; ade; ump; 23cump; sulfac; rib-D; acgam; 12ppd-R; nac; xmp; 12ppd-S; cbl1; 3hpppn; colipa; 4-hydroxy-5-methyl-3(2H)-furanone; gam; cpgn-un; metsox-S-L; dump; ser-D; cu; 2,5-Diaminopentanoate; tmao; thrp; halipa; fruur; gln-L; glyb; no2; 23cgmp; pro-L; acnam; hdca; n2o; lys-L; akg; hxan; frulys; ile-L; uri; mso3; pacald; lipa; lac-L; man6p; 23dappa; 26dap-M; glyald; taur; 23ccmp; enlipa; pnto-R; dimp; fe3hox; dtmp; glyc2p.

Boundary reactions, extracellular space, leaves the system: gdp; psclys; 2ddglcn; dms; nmn; ppt; mnl; Sorbitol; 5dglcn; alltn; acser; 34dhpac; hxa; tym; tartr-L; inost; g3pg; 14glucan; alaala; but; cmp; ppa; enter; ser-L; f6p; galct-D; anhgm; xtsn; etha; aacald; asp-L; ura; dAMP; fe3dcit; 4abut; metsox-R-L; rmn; 15dap; xan; dopa; glyclt; 23camp; fru; ocdcea; ocdca; galur; pser-L; dcyt; thr-L; hdcea; malt; fe3hox-un; tcynt; gal1p; hom-L; met-D; indole; r5p; g1p; dha; thym; g3pc; sucr; ttdcea; dgsn; lyx-L; acgam1p; orot; galctn-D; cyan; met-L; ppal; cynt; thymd; dad-2; isetac; Fumarate; tsul; leu-L; ethso3; h2s; LalaDgluMdap; gal-bD; ascb-L; pheme; imp; val-L; gsn; ala-B; glu-L; arg-L; dmso; all-D; amp; minohp; urea; acmana; arbtn; arbtn; g3pe; h2; dcmp; fecrm-un; Glycerate; 5'-deoxyribose; acgal; feoxam-un; galt; maltttr; lcts; agm; ala-D; glcn; mmet; spmd; glcur1p; udpglcur; g6p; acgal1p; phe-L; man; mal-L; 4hoxpacd; 3-Hydroxypropanoate; C01013; 5-Methylthio-D-ribose; C03089; L-alanine-D-glutamate; L-alanine-L-glutamate; Arbutin; C06186; Aerobactin; Biotin; C00120; N,N'-diacetylchitobiose; C01674; Core oligosaccharide lipid A diphosphate; fe3hox-un; feoxam-un; L-Galactonate; C15930; Lipoate; C00725; Methanol; C00132; metsox_S__L_e; L-Methionine Sulfoxide; Pyridoxamine; C00534; Pyridoxal; C00250; Pyridoxine; C00314; Quinate; C00296; D-tartrate; C02107.

Boundary reactions, extracellular space, both ways: mg2; o2; cu2; so4; glc-D; pi; h2o; ca2; co2; mobd; Chloride; fe2; mn2; ni2; zn2; cobalt2; k; h; nh4; Chloride; C00698.

Boundary reactions, cytosol, leaves the system: amob; (2R,4S)-2-methyl-2,3,3,4-tetrahydroxytetrahydrofuran.